Transport, extracellular in an organism or community that the file does not name
Subsystem of SRR9222324.asm1 (Gibbons-Lab/2021_microbiome_course_data), a genome-scale metabolic model of an organism or community that the file does not name. It holds 37 reactions and 25 genes.
The model file names no subsystems; reactions are grouped by the subsystem or pathway that their identifiers have in BiGG, VMH, KEGG or MetaCyc, so a group may be only a fragment of its pathway.

- L Arabinitol [extracellular space] <=> L Arabinitol [cytosol]. L arabinitol transport via passive diffusion, no gene assigned. MetaNetX MNXR95190.
- Acetaldehyde [extracellular space] <=> Acetaldehyde [cytosol]. Acetaldehyde reversible transport, spontaneous (no gene). MetaNetX MNXR95212.
- N-Acetyl-D-mannosamine [extracellular space] + Phosphoenolpyruvate [cytosol] => N-Acetyl-D-mannosamine 6-phosphate [cytosol] + Pyruvate [cytosol]. N-acetyl-D-mannosamine transport via PTS, encoded by k141_23_57 and k141_37_47. MetaNetX MNXR95275.
- L-Alanine [extracellular space] + H+ [extracellular space] => L-Alanine [cytosol] + H+ [cytosol]. L alanine reversible transport via proton symport, encoded by k141_14_8. Rhea 29443, 29444; MetaNetX MNXR95704.
- L-Alanine [extracellular space] + Sodium [extracellular space] => L-Alanine [cytosol] + Sodium [cytosol]. Alanine-Sodium symporter, encoded by k141_14_8 or k141_39_219. Rhea 29283, 29284; MetaNetX MNXR95692.
- L-Asparagine [extracellular space] + Sodium [extracellular space] => L-Asparagine [cytosol] + Sodium [cytosol]. L-asparagine transport in via sodium symport, encoded by k141_39_219. MetaNetX MNXR96057.
- Biotin [extracellular space] + H+ [extracellular space] => Biotin [cytosol] + H+ [cytosol]. Biotin uptake, encoded by k141_34_12. MetaNetX MNXR96334.
- Benzoate [extracellular space] <=> Benzoate [cytosol]. Benzoate transport (diffusion), spontaneous (no gene). Rhea 32811, 32812; MetaNetX MNXR96370.
- CO2 [extracellular space] <=> CO2 [cytosol]. CO2 transporter via diffusion, spontaneous (no gene). MetaNetX MNXR96810.
- ATP [cytosol] + Deoxyribose [extracellular space] + H2O [cytosol] => ADP [cytosol] + Deoxyribose [cytosol] + H+ [cytosol] + Phosphate [cytosol]. Deoxyribose transport via ABC system, encoded by k141_35_34. MetaNetX MNXR97782.
- Fe2+ [extracellular space] => Fe2+ [cytosol]. Iron  II  transport, encoded by k141_14_3 or k141_25_77 or k141_39_200 or k141_39_201 or k141_39_202 or k141_5_39. Rhea 28486, 28487; MetaNetX MNXR99505.
- Formate [cytosol] => Formate [extracellular space]. Formate transport via diffusion, encoded by k141_39_196. Rhea 29679, 29680; MetaNetX MNXR99620.
- D-Fructose [extracellular space] + Phosphoenolpyruvate [cytosol] => D-Fructose 6-phosphate [cytosol] + Pyruvate [cytosol]. Fructose transport via PEP:Pyr PTS (f6p generating), encoded by k141_37_49. MetaNetX MNXR99662.
- Fumarate [extracellular space] + 2 H+ [extracellular space] => Fumarate [cytosol] + 2 H+ [cytosol]. Fumarate transport via proton symport (2 H), encoded by k141_16_146. Rhea 29331, 29332; MetaNetX MNXR99711.
- Glycolaldehyde [extracellular space] <=> Glycolaldehyde [cytosol]. Glycoaldehydye reversible transport, no gene assigned. MetaNetX MNXR100061.
- Glycolate [extracellular space] <=> Glycolate [cytosol]. Glycolate transport via diffusion, no gene assigned. Rhea 29447, 29448; MetaNetX MNXR100333.
- Glycine [extracellular space] + H+ [extracellular space] => Glycine [cytosol] + H+ [cytosol]. Glycine reversible transport via proton symport, encoded by k141_14_8. Rhea 28899, 28900; MetaNetX MNXR100368.
- Glycine [extracellular space] + Sodium [extracellular space] => Glycine [cytosol] + Sodium [cytosol]. Glycine transport via sodium symport, encoded by k141_14_8 or k141_39_219. MetaNetX MNXR100351.
- Guanine [extracellular space] <=> Guanine [cytosol]. Guanine transport, encoded by k141_37_15. MetaNetX MNXR100465.
- Guanine [extracellular space] + H+ [extracellular space] => Guanine [cytosol] + H+ [cytosol]. Guanine reversible transport via proton symport, encoded by k141_39_225. MetaNetX MNXR100466.
- H2O [extracellular space] <=> H2O [cytosol]. H2O transport via diffusion, spontaneous (no gene). Rhea 29667, 29668; MetaNetX MNXR98641.
- H+ [extracellular space] + Hypoxanthine [extracellular space] => H+ [cytosol] + Hypoxanthine [cytosol]. Hypoxanthine reversible transport via proton symport, encoded by k141_39_225. MetaNetX MNXR100748.
- H+ [extracellular space] + Potassium [extracellular space] => H+ [cytosol] + Potassium [cytosol]. Potassium reversible transport  via proton symport, encoded by k141_5_13 or (k141_5_13 and k141_5_14). Rhea 28490, 28491; MetaNetX MNXR100951.
- ATP [cytosol] + H2O [cytosol] + Maltotetraose [extracellular space] => ADP [cytosol] + H+ [cytosol] + Maltotetraose [cytosol] + Phosphate [cytosol]. Maltotetraose transport via ABC system (EC 3.6.3), encoded by k141_16_53. MetaNetX MNXR101360.
- 2 H+ [extracellular space] + L-Malate [extracellular space] => 2 H+ [cytosol] + L-Malate [cytosol]. Malate transport via proton symport (2 H), encoded by k141_16_146. Rhea 29339, 29340; MetaNetX MNXR101370.
- Ammonium [extracellular space] <=> Ammonium [cytosol]. Ammonia reversible transport, encoded by k141_37_33 or k141_39_53. Rhea 28747, 28748; MetaNetX MNXR101950.
- Nitric oxide [extracellular space] <=> Nitric oxide [cytosol]. NO transport (diffusion), no gene assigned. MetaNetX MNXR101998.
- Octadecenoate (n-C18:1) [extracellular space] <=> Octadecenoate (n-C18:1) [cytosol]. Octadecenoate  n C181  transport in via uniport, no gene assigned. Rhea 33655, 33656; MetaNetX MNXR99110.
- Protoheme [extracellular space] <=> Protoheme [cytosol]. Heme transport, no gene assigned. MetaNetX MNXR102625.
- H+ [extracellular space] + L-Proline [extracellular space] => H+ [cytosol] + L-Proline [cytosol]. L proline reversible transport via proton symport, encoded by k141_23_90. Rhea 28963, 28964; MetaNetX MNXR103211.
- Sodium [extracellular space] + L-Proline [extracellular space] => Sodium [cytosol] + L-Proline [cytosol]. Na+/Proline-L symporter, encoded by k141_23_90. Rhea 28967, 28968; MetaNetX MNXR103197.
- Ornithine [cytosol] + Putrescine [extracellular space] <=> Ornithine [extracellular space] + Putrescine [cytosol]. Putrescine/ornithine antiporter, no gene assigned. Rhea 28827, 28828; MetaNetX MNXR103336.
- Pyridoxine [extracellular space] <=> Pyridoxine [cytosol]. Pyridoxine transport via diffusion, no gene assigned. Rhea 28470, 28471; MetaNetX MNXR103364.
- H+ [extracellular space] + Spermidine [cytosol] => H+ [cytosol] + Spermidine [extracellular space]. Spermidine transport in via proton antiport, no gene assigned. Rhea 28735, 28736; MetaNetX MNXR104497.
- Thymine [extracellular space] <=> Thymine [cytosol]. Thymine reversible transport via facilated diffusion, encoded by k141_37_15. MetaNetX MNXR104853.
- Uracil [extracellular space] <=> Uracil [cytosol]. Uracil transport via facilated diffusion, encoded by k141_34_143 or k141_37_15. Rhea 27318, 27319; MetaNetX MNXR105147.
- D-Xylose [extracellular space] <=> D-Xylose [cytosol]. D xylose reversible transport, encoded by k141_13_8. MetaNetX MNXR105270.

Genes: k141_23_57, k141_37_47, k141_14_8, k141_39_219, k141_34_12, k141_35_34, k141_14_3, k141_25_77, k141_39_200, k141_39_201, k141_39_202, k141_5_39, k141_39_196, k141_37_49, k141_16_146, k141_37_15, k141_39_225, k141_5_13, k141_5_14, k141_16_53, k141_37_33, k141_39_53, k141_23_90, k141_34_143, k141_13_8